One subsystem of KBase model GCF_000253015.1, a genome-scale metabolic model of Bartonella clarridgeiae 73: 5 reactions and 1 gene.
The model file names no subsystems; reactions are grouped by the subsystem or pathway that their identifiers have in BiGG, VMH, KEGG or MetaCyc, so a group may be only a fragment of its pathway.

1. L-Isoleucine:2-oxoglutarate aminotransferase, EC 2.6.1.42
   2-Oxoglutarate + L-Isoleucine <-> L-Glutamate + 3MOP  (cytosol)
   Genes: BARCL_RS03015

2. L-Valine:2-oxoglutarate aminotransferase, EC 2.6.1.42, 2.6.1.6
   2-Oxoglutarate + L-Valine <-> L-Glutamate + 3-Methyl-2-oxobutanoate  (cytosol)
   Genes: BARCL_RS03015

3. L-Leucine:2-oxoglutarate aminotransferase, EC 2.6.1.42, 2.6.1.6, 2.6.1.67
   2-Oxoglutarate + L-Leucine <-> L-Glutamate + 4MOP  (cytosol)
   Genes: BARCL_RS03015

4. (S)-3-Hydroxy-3-methylglutaryl-CoA hydro-lyase (trans-3-methylglutaconyl-CoA-forming), EC 4.2.1.18
   HMG-CoA -> H2O + 3-Methylglutaconyl-CoA  (cytosol)

5. 3-Methylcrotonoyl-CoA:carbon-dioxide ligase (ADP-forming), EC 6.4.1.4
   ADP + Phosphate + H+ + 3-Methylglutaconyl-CoA -> ATP + H2CO3 + Dimethylacryloyl-CoA  (cytosol)

Subsystem: Valine, leucine and isoleucine degradation